Cardiolipin Biosynthesis CL(18:0/18:1(9Z)/18:1(9Z)/16:0) (SMP0078370, PW079386)

Organism: Bos taurus
Category: Metabolic

Summary
Cardiolipin (CL) is an important component of the inner mitochondrial membrane where it constitutes about 20% of the total lipid composition. It is essential for the optimal function of numerous enzymes that are involved in mitochondrial energy metabolism. (Wikipedia) Cardiolipin biosynthesis occurs mainly in the mitochondria, but there also exists an alternative synthesis route for CDP-diacylglycerol that takes place in the endoplasmic reticulum. This second route may supplement this pathway. All membrane-localized enzymes are coloured dark green in the image. First, dihydroxyacetone phosphate (or glycerone phosphate) from glycolysis is used by the cytosolic enzyme glycerol-3-phosphate dehydrogenase [NAD(+)] to synthesize sn-glycerol 3-phosphate. Second, the mitochondrial outer membrane enzyme glycerol-3-phosphate acyltransferase esterifies an acyl-group to the sn-1 position of sn-glycerol 3-phosphate to form 1-acyl-sn-glycerol 3-phosphate (lysophosphatidic acid or LPA). Third, the enzyme 1-acyl-sn-glycerol-3-phosphate acyltransferase converts LPA into phosphatidic acid (PA or 1,2-diacyl-sn-glycerol 3-phosphate) by esterifying an acyl-group to the sn-2 position of the glycerol backbone. PA is then transferred to the inner mitochondrial membrane to continue cardiolipin synthesis. Fourth, magnesium-dependent phosphatidate cytidylyltransferase catalyzes the conversion of PA into CDP-diacylglycerol. Fifth, CDP-diacylglycerol--glycerol-3-phosphate 3-phosphatidyltransferase synthesizes phosphatidylglycerophosphate (PGP). Sixth, phosphatidylglycerophosphatase and protein-tyrosine phosphatase dephosphorylates PGP to form phosphatidylglycerol (PG). Last, cardiolipin synthase catalyzes the synthesis of cardiolipin by transferring a phosphatidyl group from a second CDP-diacylglycerol to PG. It requires a divalent metal cation cofactor.

Steps
1. NADH + Dihydroxyacetone phosphate + Hydrogen Ion => NAD + Glycerol 3-phosphate; catalyst: Glycerol-3-phosphate dehydrogenase [NAD(+)], cytoplasmic (GPD1)
2. Stearoyl-CoA + Glycerol 3-phosphate => Coenzyme A + LPA(18:0/0:0); catalyst: Dihydroxyacetone phosphate acyltransferase (GNPAT)
3. LPA(18:0/0:0) + Oleoyl-CoA => Coenzyme A + PA(18:0/18:1(9Z)); catalyst: 1-acyl-sn-glycerol-3-phosphate acyltransferase delta (AGPAT4)
4. Transport: PA(18:0/18:1(9Z)) [Mitochondrial Outer Membrane] => PA(18:0/18:1(9Z)) [Mitochondrial Inner Membrane]
5. Cytidine triphosphate + PA(18:0/18:1(9Z)) => CDP-DG(18:0/18:1(9Z)) + Pyrophosphate; catalyst: Phosphatidate cytidylyltransferase 2 (CDS2); EC 2.7.7.41
6. CDP-DG(18:0/18:1(9Z)) + Glycerol 3-phosphate => Cytidine monophosphate + PGP(18:0/18:1(9Z)); catalyst: CDP-diacylglycerol--glycerol-3-phosphate 3-phosphatidyltransferase, mitochondrial (PGS1); EC 2.7.8.5
7. Water + PGP(18:0/18:1(9Z)) => PG(18:0/18:1(9Z)) + Phosphate; catalyst: Protein tyrosine phosphatase, mitochondrial 1 (PTPMT1)
8. PG(18:0/18:1(9Z)) + CDP-DG(18:1(9Z)/16:0) => Cytidine monophosphate + CL(18:0/18:1(9Z)/18:1(9Z)/16:0); catalyst: CRLS1 protein (CRLS1)

Linked pathways
Glycolysis via Dihydroxyacetone phosphate

Proteins
Glycerol-3-phosphate dehydrogenase [NAD(+)], cytoplasmic (GPD1, Q5EA88); Phosphatidate cytidylyltransferase 2 (CDS2, A0JNC1); Dihydroxyacetone phosphate acyltransferase (GNPAT, A4IF87); CDP-diacylglycerol--glycerol-3-phosphate 3-phosphatidyltransferase, mitochondrial (PGS1, Q2KJ28); CRLS1 protein (CRLS1, A5PJS7); Protein tyrosine phosphatase, mitochondrial 1 (PTPMT1, Q2NKZ7); 1-acyl-sn-glycerol-3-phosphate acyltransferase delta (AGPAT4, Q5E9R2)

Metabolites
CDP-DG(18:0/18:1(9Z)); CDP-DG(18:1(9Z)/16:0); CL(18:0/18:1(9Z)/18:1(9Z)/16:0); Coenzyme A; Cytidine monophosphate; Cytidine triphosphate; Dihydroxyacetone phosphate; Glycerol 3-phosphate; Hydrogen Ion; LPA(18:0/0:0); NAD; NADH; Oleoyl-CoA; PA(18:0/18:1(9Z)); PG(18:0/18:1(9Z)); PGP(18:0/18:1(9Z)); Phosphate; Pyrophosphate; Stearoyl-CoA; Water